One subsystem of Dias2019 - GSM model of S. pneumoniae R6 (bgoli/cbmpy-web-curator), a genome-scale metabolic model of an organism or community that the file does not name: 3 reactions and 3 genes.

1. L-Alanine<=>D-Alanine, EC 5.1.1.1
   L-Alanine ⇌ D-Alanine  (cytoplasmic)
   Genes: alr [spr1540]

2. ATP+2D-Alanine=>ADP+Orthophosphate+D-Alanyl-D-alanine, EC 6.3.2.4
   2 D-Alanine + ATP → Orthophosphate + ADP + D-Alanyl-D-alanine  (cytoplasmic)
   Genes: ddl [spr1515]

3. D-Alanine+2-Oxoglutarate=>Pyruvate+D-Glutamate, EC 2.6.1.21
   2-Oxoglutarate + D-Alanine → Pyruvate + D-Glutamate  (cytoplasmic)
   Genes: spr1818

Subsystem: D-Alanine metabolism